Polyketide sugar unit biosynthesis - Taylorella asinigenitalis 14/45
KEGG pathway tat00523
Organism: Taylorella asinigenitalis 14/45 (Prokaryotes > Bacteria > Betaproteobacteria > Taylorella)
Genes are placed on KEGG's reference pathway by orthology. The organism may not use every step.
Class: Metabolism > Metabolism of terpenoids and polyketides

Reactions:
- dTDP-glucose => dTDP-4-oxo-6-deoxy-D-glucose. dTDP-glucose <=> dTDP-4-oxo-6-deoxy-D-glucose + H2O (R06513, EC 4.2.1.46). Catalysed by dTDP-glucose 4,6-dehydratase: rfbB (KUM_0969).
- dTDP-4-dehydro-beta-L-rhamnose => dTDP-L-rhamnose. dTDP-L-rhamnose + NADP+ <=> dTDP-4-dehydro-beta-L-rhamnose + NADPH + H+ (R02777, EC 1.1.1.133). Catalysed by dTDP-4-dehydrorhamnose reductase: rmlD (KUM_1207).
